GCF_009876415.1 (pascalaldo/bigg_models_data): Phenylalanine, tyrosine and tryptophan biosynthesis
Organism: an organism or community that the file does not name
4 reactions and 4 genes.
The model file names no subsystems; reactions are grouped by the subsystem or pathway that their identifiers have in BiGG, VMH, KEGG or MetaCyc, so a group may be only a fragment of its pathway.

- Chorismate + Ammonium → Anthranilate + H2O + H+ + Pyruvate in the cytosol. Anthranilate synthase 2 (EC 4.1.3.27), encoded by CLOINNGCF_009876415_05235 and CLOINNGCF_009876415_05240. KEGG R00985; MetaNetX MNXR95844.
- L-Arogenate + Nicotinamide adenine dinucleotide → CO2 + H+ + Nicotinamide adenine dinucleotide - reduced + L-Tyrosine in the cytosol. ARNO, encoded by CLOINNGCF_009876415_14810.
- L-Arogenate → CO2 + H2O + L-Phenylalanine in the cytosol. L-Arogenate hydro-lyase (EC 4.2.1.51, 4.2.1.91), encoded by CLOINNGCF_009876415_14835. Rhea 12536, 12537; KEGG R00691; MetaNetX MNXR95958.
- 3-(4-Hydroxyphenyl)pyruvate + H+ ⇌ 4-Hydroxyphenylacetaldehyde + CO2 in the cytosol. C4HP, no gene assigned.

Genes: CLOINNGCF_009876415_05235, CLOINNGCF_009876415_05240, CLOINNGCF_009876415_14810, CLOINNGCF_009876415_14835